Pathway: Biotin metabolism - Francisella sp. LA112445
KEGG pathway frl00780
Organism: Francisella sp. LA112445 (Prokaryotes > Bacteria > other Gammaproteobacteria > Francisella)
Projected from a reference pathway through KEGG orthologs, so not all of it need apply to this organism.
Class: Metabolism > Metabolism of cofactors and vitamins

Biotin (vitamin H or vitamin B7) is the essential cofactor of biotin-dependent carboxylases, such as pyruvate carboxylase and acetyl-CoA carboxylase. Mammals cannot synthesize biotin, while in bacteria, fungi, and plants it is synthesized from pimelate thioester through different pathways. In E. coli and many organisms, pimelate thioester is derived from malonyl-ACP. The pathway starts with the methylation to malonyl-ACP methyl ester, followed by the fatty acid chain elongation cycle to form pimeloyl-ACP methyl ester, which is then demethylated to form pimeloyl-ACP. Pimeloyl-ACP is converted to biotin through the final four steps in the biotin bicyclic ring assembly, which are conserved among biotin-producing organisms. In B. subtilis, biotin is derived from pimeloyl-ACP formed by oxidative cleavage of long-chain acyl-ACPs. Some bacteria synthesize biotin from pimeloyl-CoA derived from pimelate. Biotin is covalently attached to biotin-dependent carboxylase by biotin protein ligase, also known as holocarboxylase synthase in mammals, to form an active holocarboxylase. After degradation of the biotinylated carboxylase into biocytin, it is further degraded by biotinidase to release free biotin, which is recycled in holocarboxylase synthesis. Biotin is catabolized by beta-oxidation of the valeric acid side chain or oxidation of sulfur in the heterocyclic ring.

Biotin biosynthesis, pimeloyl-ACP/CoA => biotin (module M00123, complete in this genome)
1) Pimeloyl-[acyl-carrier protein] => 8-Amino-7-oxononanoate. Pimeloyl-[acyl-carrier protein] + L-Alanine <=> 8-Amino-7-oxononanoate + Acyl-carrier protein + CO2 (R10124, EC 2.3.1.47). Catalysed by 8-amino-7-oxononanoate synthase: FIP56_05180.
2) New starting compound: Pimeloyl-CoA => 8-Amino-7-oxononanoate. Pimeloyl-CoA + L-Alanine <=> 8-Amino-7-oxononanoate + CoA + CO2 (R03210, EC 2.3.1.47). Catalysed by 8-amino-7-oxononanoate synthase: FIP56_05180.
3) 8-Amino-7-oxononanoate => 7,8-Diaminononanoate. S-Adenosyl-L-methionine + 8-Amino-7-oxononanoate <=> S-Adenosyl-4-methylthio-2-oxobutanoate + 7,8-Diaminononanoate (R03231, EC 2.6.1.62). Catalysed by adenosylmethionine---8-amino-7-oxononanoate aminotransferase: bioA (FIP56_05190).
4) 7,8-Diaminononanoate => Dethiobiotin. ATP + 7,8-Diaminononanoate + CO2 <=> ADP + Orthophosphate + Dethiobiotin (R03182, EC 6.3.3.3). Catalysed by dethiobiotin synthetase: bioD (FIP56_05170).
5) Dethiobiotin => Biotin. Dethiobiotin + Sulfur donor + 2 S-Adenosyl-L-methionine + 2 e- + 2 H+ <=> Biotin + 2 L-Methionine + 2 5'-Deoxyadenosine (R01078, EC 2.8.1.6). Catalysed by biotin synthase: bioB (FIP56_05185).

Pimeloyl-ACP biosynthesis, BioC-BioH pathway, malonyl-ACP => pimeloyl-ACP (module M00572, partly present)
1) Malonyl-[acyl-carrier protein] => Malonyl-[acp] methyl ester. S-Adenosyl-L-methionine + Malonyl-[acyl-carrier protein] <=> S-Adenosyl-L-homocysteine + Malonyl-[acp] methyl ester (R09543, EC 2.1.1.197). Catalysed by malonyl-CoA O-methyltransferase: FIP56_02295, FIP56_05175.
2) Malonyl-[acp] methyl ester => 3-Ketoglutaryl-[acp] methyl ester. Malonyl-[acp] methyl ester + Malonyl-[acyl-carrier protein] <=> 3-Ketoglutaryl-[acp] methyl ester + CO2 + Acyl-carrier protein (R10115, EC 2.3.1.179). Catalysed by 3-oxoacyl-[acyl-carrier-protein] synthase II: fabF (FIP56_07485).
3) 3-Ketoglutaryl-[acp] methyl ester => 3-Hydroxyglutaryl-[acp] methyl ester. 3-Ketoglutaryl-[acp] methyl ester + NADPH + H+ <=> 3-Hydroxyglutaryl-[acp] methyl ester + NADP+ (R10116, EC 1.1.1.100). Catalysed by 3-oxoacyl-[acyl-carrier protein] reductase: fabG (FIP56_07475).
4) 3-Hydroxyglutaryl-[acp] methyl ester => Enoylglutaryl-[acp] methyl ester. 3-Hydroxyglutaryl-[acp] methyl ester <=> Enoylglutaryl-[acp] methyl ester + H2O (R10117, EC 4.2.1.59). Catalysed by 3-hydroxyacyl-[acyl-carrier-protein] dehydratase: fabZ (FIP56_02440).
5) Enoylglutaryl-[acp] methyl ester => Glutaryl-[acp] methyl ester. Enoylglutaryl-[acp] methyl ester + NADPH + H+ <=> Glutaryl-[acp] methyl ester + NADP+ (R10118, EC 1.3.1.10). Catalysed by enoyl-[acyl-carrier protein] reductase I: FIP56_07025.
6) Glutaryl-[acp] methyl ester => 3-Ketopimeloyl-[acp] methyl ester. Glutaryl-[acp] methyl ester + Malonyl-[acyl-carrier protein] <=> 3-Ketopimeloyl-[acp] methyl ester + CO2 + Acyl-carrier protein (R10119, EC 2.3.1.179). Catalysed by 3-oxoacyl-[acyl-carrier-protein] synthase II: fabF.
7) 3-Ketopimeloyl-[acp] methyl ester => 3-Hydroxypimeloyl-[acp] methyl ester. 3-Ketopimeloyl-[acp] methyl ester + NADPH + H+ <=> 3-Hydroxypimeloyl-[acp] methyl ester + NADP+ (R10120, EC 1.1.1.100). Catalysed by 3-oxoacyl-[acyl-carrier protein] reductase: fabG.
8) 3-Hydroxypimeloyl-[acp] methyl ester => Enoylpimeloyl-[acp] methyl ester. 3-Hydroxypimeloyl-[acp] methyl ester <=> Enoylpimeloyl-[acp] methyl ester + H2O (R10121, EC 4.2.1.59). Catalysed by 3-hydroxyacyl-[acyl-carrier-protein] dehydratase: fabZ.
9) Enoylpimeloyl-[acp] methyl ester => Pimeloyl-[acyl-carrier protein] methyl ester. Enoylpimeloyl-[acp] methyl ester + NADPH + H+ <=> Pimeloyl-[acyl-carrier protein] methyl ester + NADP+ (R10122, EC 1.3.1.10). Catalysed by enoyl-[acyl-carrier protein] reductase I: FIP56_07025.
10) Pimeloyl-[acyl-carrier protein] methyl ester => Pimeloyl-[acyl-carrier protein]. Reaction R09725. No gene is listed for this step.

Further reactions
* 8-Amino-7-(carboxyamino)nonanoate => Dethiobiotin. 8-Amino-7-(carboxyamino)nonanoate + ATP <=> Dethiobiotin + ADP + Orthophosphate (R12934, EC 6.3.3.3). Catalysed by dethiobiotin synthetase: bioD.
* Biotin => Biotinyl-5'-AMP. ATP + Biotin <=> Diphosphate + Biotinyl-5'-AMP (R01074, EC 6.3.4.15). Catalysed by BirA family transcriptional regulator, biotin operon repressor / biotin---[acetyl-CoA-carboxylase] ligase: FIP56_03175, FIP56_05165.
* Biotinyl-5'-AMP => Holo-[carboxylase]. Biotinyl-5'-AMP + Apo-[carboxylase] <=> AMP + Holo-[carboxylase] (R05145, EC 6.3.4.15). Catalysed by BirA family transcriptional regulator, biotin operon repressor / biotin---[acetyl-CoA-carboxylase] ligase: FIP56_03175, FIP56_05165.

Modules complete in this genome
* Biotin biosynthesis, pimeloyl-ACP/CoA => biotin (M00123)
